One subsystem of AGORA2 Streptococcus pneumoniae 2061376, a genome-scale metabolic model of Streptococcus pneumoniae 2061376, version 2.01: 21 reactions and 1 gene.

1. oxidoreductase, EC 1.14.13.-
   2-Octaprenyl-3-methyl-6-methoxy-1,4-benzoquinone + NADPH + O2 => H2O + NADP+ + 2-Octaprenyl-3-methyl-5-hydroxy-6-methoxy-1,4-benzoquinone  (cytosol)

2. 3-demethylubiquinone-9 3-o-methyltransferase, EC 2.1.1.64
   S-Adenosyl-L-methionine + 2-Octaprenyl-3-methyl-5-hydroxy-6-methoxy-1,4-benzoquinone <=> S-Adenosyl-L-homocysteine + Ubiquinone-8  (cytosol)

3. S-adenosylmethione:2-demthylmenaquinone methyltransferase (menaquinone 7), reversed, EC 2.1.1.163
   S-Adenosyl-L-homocysteine + H+ + Menaquinone 7 => 2-Demethylmenaquinone 7 + S-Adenosyl-L-methionine  (cytosol)

4. 1,4-dihydroxy-2-naphthoate polyprenyltransferase, EC 2.5.1.74
   2-Demethylmenaquinone 7 + CO2 + NADH + Diphosphate => 1,4-Dihydroxy-2-naphthoate + all-trans-Heptaprenyl diphosphate + NAD+  (cytosol)

5. 1,4-dihydroxy-2-naphthoate octaprenyltransferase, EC 2.5.1.74
   1,4-Dihydroxy-2-naphthoate + H+ + all-trans-Octaprenyl diphosphate => 2-Demethylmenaquinol 8 + CO2 + Diphosphate  (cytosol)

6. S-adenosylmethione:2-demthylmenaquinone methyltransferase (menaquinone 8)
   2-Demethylmenaquinone 8 + S-Adenosyl-L-methionine <=> S-Adenosyl-L-homocysteine + H+ + Menaquinone 8  (cytosol)
   Genes: 914129.3.1573.peg

7. 3-Dimethylubiquinonol 3-methyltransferase, EC 2.1.1.64
   2-Octaprenyl-3-methyl-5-hydroxy-6-methoxy-1,4-benzoquinol + S-Adenosyl-L-methionine => S-Adenosyl-L-homocysteine + H+ + Ubiquinol-8  (cytosol)

8. 2-octaprenyl-6-hydroxyphenol methylase, EC 2.1.1.222, 2.1.1.64
   2-Octaprenyl-6-hydroxyphenol + S-Adenosyl-L-methionine => 2-Octaprenyl-6-methoxyphenol + S-Adenosyl-L-homocysteine + H+  (cytosol)

9. 2-octaprenyl-6-methoxyphenol hydroxylase, EC 1.14.13.-
   2-Octaprenyl-6-methoxyphenol + O2 => 2-Octaprenyl-6-methoxy-1,4-benzoquinone + H2O  (cytosol)

10. 2-octaprenyl-6-methoxyphenol hydroxylase (anaerobic), EC 1.14.13.-
   2-Octaprenyl-6-methoxyphenol + 2 ATP + 3 H2O + NAD+ => 2-Octaprenyl-6-methoxy-1,4-benzoquinol + 2 ADP + 3 H+ + NADH + 2 phosphate  (cytosol)

11. 2-Octaprenyl-6-methoxy-benzoquinol methylase, EC 2.1.1.201
   2-Octaprenyl-6-methoxy-1,4-benzoquinol + S-Adenosyl-L-methionine => 2-Octaprenyl-3-methyl-6-methoxy- 1,4-benzoquinol + S-Adenosyl-L-homocysteine + H+  (cytosol)

12. 2-Octaprenyl-3-methyl-6-methoxy-1,4-benzoquinol hydroxylase (anaerobic), EC 1.14.13.-
   2-Octaprenyl-3-methyl-6-methoxy- 1,4-benzoquinol + 2 ATP + 3 H2O + NAD+ => 2-Octaprenyl-3-methyl-5-hydroxy-6-methoxy-1,4-benzoquinol + 2 ADP + 3 H+ + NADH + 2 phosphate  (cytosol)

13. Chorismate pyruvate lyase, EC 4.1.3.40
   chorismate => 4-hydroxybenzoate + Pyruvate  (cytosol)

14. Hydroxybenzoate octaprenyltransferase, EC 2.5.1.39
   4-hydroxybenzoate + all-trans-Octaprenyl diphosphate => 3-Octaprenyl-4-hydroxybenzoate + Diphosphate  (cytosol)

15. Octaprenyl-hydroxybenzoate decarboxylase, EC 4.1.1.-
   3-Octaprenyl-4-hydroxybenzoate + H+ => 2-Octaprenylphenol + CO2  (cytosol)

16. 2-Octaprenylphenol hydroxylase (anaerobic)
   2-Octaprenylphenol + 2 ATP + 3 H2O + NAD+ => 2-Octaprenyl-6-hydroxyphenol + 2 ADP + 3 H+ + NADH + 2 phosphate  (cytosol)

17. 2 succinyl 6 hydroxy 2 4 cyclohexadiene 1 carboxylate synthase, EC 4.2.99.20, 2.2.1.9
   2-Oxoglutarate + H+ + Isochorismate <=> 2-Succinyl-6-hydroxy-2,4-cyclohexadiene-1-carboxylate + CO2 + Pyruvate  (cytosol)

18. O-succinylbenzoate-CoA synthase, EC 4.2.1.-
   2-Succinyl-6-hydroxy-2,4-cyclohexadiene-1-carboxylate => H2O + o-Succinylbenzoate  (cytosol)

19. o-succinylbenzoate-CoA ligase, EC 6.2.1.26
   ATP + CoA + o-Succinylbenzoate => AMP + Diphosphate + O-Succinylbenzoyl-CoA  (cytosol)

20. naphthoate synthase, EC 4.1.3.36
   O-Succinylbenzoyl-CoA => CoA + 1,4-Dihydroxy-2-naphthoate  (cytosol)

21. isochorismate synthase, EC 5.4.99.6
   chorismate <=> Isochorismate  (cytosol)

Subsystem: Ubiquinone and other terpenoid-quinone biosynthesis